Pantothenate and CoA biosynthesis in Ruminococcus bromii
Subsystem of 40518.13 (emmamglass/ProbioticsAndWomensHealth), a genome-scale metabolic model of Ruminococcus bromii. It holds 13 reactions and 12 genes.
The model file names no subsystems; reactions are grouped by the subsystem or pathway that their identifiers have in BiGG, VMH, KEGG or MetaCyc, so a group may be only a fragment of its pathway.
Identifiers like ruj:E5Z56_00725 are KEGG genes, often of other species, which seem to stand in for this genome's matching genes.

reaction | equation | compartment | EC | gene rule | PMID
rxn33164_c: Acetolactate Synthase | 2 Pyruvate + H+ → ALCTT + CO2 | cytosol | 2.2.1.6 | ruj:E5Z56_00725 or ruj:E5Z56_05035 or ruj:E5Z56_00730 | -
rxn33637_c: 2,3-Dihydroxy-3-Methylbutanoate:Nadp+ Oxidoreductase (Isomerizing) | NADPH + H+ + ALCTT ⇌ 2,3-Dihydroxy-isovalerate + NADP | cytosol | 1.1.1.86 | acac:EYQ97_08250 | -
rxn32553_c: 2,3-Dihydroxy-3-methylbutanoate hydro-lyase | 2,3-Dihydroxy-isovalerate → H2O + 3-Methyl-2-oxobutanoate | cytosol | 4.2.1.9 | cbei:LF65_01722 | -
rxn37906_c: (R)-Pantoate:NADP+ 2-oxidoreductase | Pantoate + NADP ⇌ 2-Dehydropantoate + NADPH + H+ | cytosol | 1.1.1.169 | sdz:Asd1617_00381 | -
rxn02128_c: ATP:pantothenate 4'-phosphotransferase | Pantetheine + ATP ⇌ Phosphopantetheine + ADP + H+ | cytosol | 2.7.1.33, 2.7.1.34 | capr:EQM14_12930 | -
rxn32643_c: Pantetheine-Phosphate Adenylyltransferase | Phosphopantetheine + ATP → PPi + Dephospho-CoA | cytosol | 2.7.7.3 | ruj:E5Z56_06185 | -
rxn33067_c: Dephospho-Coa Kinase | Dephospho-CoA + ATP → ADP + CoA + H+ | cytosol | 2.7.1.24 | esr:ES1_20000 | -
rxn02176_c: Dephospho-CoA nucleotidohydrolase | H2O + Dephospho-CoA ⇌ AMP + 2 H+ + Phosphopantetheine | cytosol | 3.6.1.9 | amu:Amuc_0571 | -
rxn12510_c: ATP:pantothenate 4'-phosphotransferase | PAN + ATP ⇌ 4-phosphopantothenate + ADP + H+ | cytosol | 2.7.1.33 | capr:EQM14_12930 | -
rxn09177_c: (R)-4'-Phosphopantothenate:L-Cysteine Ligase | 4-phosphopantothenate + CTP + L-Cysteine → PPi + CMP + 2 H+ + (R)-4'-Phosphopantothenoyl-L-cysteine | cytosol | 6.3.2.5 | afg:AFULGI_00018950 | -
rxn03047_c: ATP:pantothenate 4'-phosphotransferase | N-Pantothenoylcysteine + ATP ⇌ (R)-4'-Phosphopantothenoyl-L-cysteine + ADP + H+ | cytosol | 2.7.1.33 | capr:EQM14_12930 | -
rxn02341_c: N-[(R)-4'-Phosphopantothenoyl]-L-cysteine carboxy-lyase | (R)-4'-Phosphopantothenoyl-L-cysteine + H+ → CO2 + Phosphopantetheine | cytosol | 4.1.1.36 | afg:AFULGI_00018950 | -
rxn06023_c: CoA:apo-[acyl-carrier-protein] pantetheinephosphotransferase | apo-ACP + CoA ⇌ Adenosine 3-5-bisphosphate + ACP | cytosol | 2.7.8.-, 2.7.8.7 | ess:ATZ33_06555 | -